Organism: Homo sapiens
Category: Metabolic

Description:
A triglyceride (TG, triacylglycerol, TAG, or triacylglyceride) is an ester derived from glycerol and three fatty acids. Triglycerides are the main constituents of body fat in humans and other animals, as well as vegetable fat. They are also present in the blood to enable the bidirectional transference of adipose fat and blood glucose from the liver, and are a major component of human skin oils. (Wikipedia) De novo biosynthesis of triglycerides is also known as the phosphatidic acid pathway, and it is mainly associated with the liver and adipose tissue. All membrane-localized enzymes are coloured dark green in the image. First, dihydroxyacetone phosphate (or glycerone phosphate) from glycolysis is used by the cytosolic enzyme glycerol-3-phosphate dehydrogenase [NAD(+)] to synthesize sn-glycerol 3-phosphate. Second, the mitochondrial outer membrane enzyme glycerol-3-phosphate acyltransferase esterifies an acyl-group to the sn-1 position of sn-glycerol 3-phosphate to form 1-acyl-sn-glycerol 3-phosphate (lysophosphatidic acid or LPA). The next three steps are localized to the endoplasmic reticulum membrane. The enzyme 1-acyl-sn-glycerol-3-phosphate acyltransferase converts LPA into phosphatidic acid (1,2-diacyl-sn-glycerol 3-phosphate) by esterifying an acyl-group to the sn-2 position of the glycerol backbone. Next, magnesium-dependent phosphatidate phosphatase catalyzes the conversion of phosphatidic acid into diacylglycerol. Last, the enzyme diacylglycerol O-acyltransferase synthesizes triacylglycerol from diacylglycerol and a fatty acyl-CoA.

Reactions:
1. NADH + Dihydroxyacetone phosphate + Hydrogen Ion => NAD + Glycerol 3-phosphate; enzyme: Glycerol-3-phosphate dehydrogenase [NAD(+)], cytoplasmic (GPD1)
2. Glycerol 3-phosphate + Erucoyl-CoA => Coenzyme A + LPA(22:1(13Z)/0:0); enzyme: Glycerol-3-phosphate acyltransferase 1, mitochondrial (GPAM)
3. LPA(22:1(13Z)/0:0) + Pentadecanoyl-CoA => Coenzyme A + PA(22:1(13Z)/15:0); enzyme: 1-acyl-sn-glycerol-3-phosphate acyltransferase alpha (AGPAT1)
4. Water + PA(22:1(13Z)/15:0) => DG(22:1(13Z)/15:0/0:0) + Phosphate; enzyme: Phosphatidate phosphatase LPIN1 (LPIN1)
5. DG(22:1(13Z)/15:0/0:0) + alpha-Linolenoyl-CoA => Coenzyme A + TG(22:1(13Z)/15:0/18:3(9Z,12Z,15Z)); enzyme: Diacylglycerol O-acyltransferase 1 (DGAT1)

Linked pathways:
Glycolysis via Dihydroxyacetone phosphate

Proteins:
Glycerol-3-phosphate acyltransferase 1, mitochondrial (GPAM, Q9HCL2); Glycerol-3-phosphate dehydrogenase [NAD(+)], cytoplasmic (GPD1, P21695); 1-acyl-sn-glycerol-3-phosphate acyltransferase alpha (AGPAT1, Q99943); Diacylglycerol O-acyltransferase 1 (DGAT1, O75907); Phosphatidate phosphatase LPIN1 (LPIN1, Q14693)

Metabolites:
Coenzyme A; DG(22:1(13Z)/15:0/0:0); Dihydroxyacetone phosphate; Erucoyl-CoA; Glycerol 3-phosphate; Hydrogen Ion; LPA(22:1(13Z)/0:0); NAD; NADH; PA(22:1(13Z)/15:0); Pentadecanoyl-CoA; Phosphate; TG(22:1(13Z)/15:0/18:3(9Z,12Z,15Z)); Water; alpha-Linolenoyl-CoA

References:
PMID 18238778, PMID 21873652, PMID 16214399, PMID 8944226, PMID 24549054, PMID 7772607, PMID 14702039, PMID 17974005

Pathway: De Novo Triacylglycerol Biosynthesis TG(22:1(13Z)/15:0/18:3(9Z,12Z,15Z)) (SMP0023421, PW024296)